One subsystem of Achromobacter xylosoxidans GCA_001275865.1 (cristalzucsd/Achromobacter_xylosoxidans), a genome-scale metabolic model of Achromobacter xylosoxidans: 8 reactions and 18 genes.
The model file names no subsystems; reactions are grouped by the subsystem or pathway that their identifiers have in BiGG, VMH, KEGG or MetaCyc, so a group may be only a fragment of its pathway.

reaction | equation | compartment | EC | gene rule | PMID
Glycolaldehyde dehydrogenase | NAD+ + H2O + Glycolaldehyde -> 2 H+ + Glycolate + NADH | cytoplasm | 1.2.1.21 | G_KOQ45027__46__1 or G_KOQ39742__46__1 or G_KOQ39742__46__1 or G_KOQ39742__46__1 or G_KOQ36084__46__1 or G_KOQ45861__46__1 or G_KOQ48999__46__1 or G_KOQ49680__46__1 | -
Formyltetrahydrofolate deformylase | 10-Formyltetrahydrofolate + H2O -> H+ + 5,6,7,8-Tetrahydrofolate + Formate | cytoplasm | 3.5.1.10 | G_KOQ37560__46__1 | -
Glycine Cleavage System | NAD+ + 5,6,7,8-Tetrahydrofolate + Glycine -> Ammonium + 5,10-Methylenetetrahydrofolate + NADH + CO2 | cytoplasm | 1.4.4.2, 1.8.1.4, 2.1.2.10 | (G_KOQ51314__46__1 and G_KOQ41249__46__1 and G_KOQ40476__46__1 and G_KOQ43661__46__1 and G_KOQ44133__46__1) or (G_KOQ49112__46__1 and G_KOQ49110__46__1 and G_KOQ49111__46__1) | -
5,10-methylenetetrahydrofolate reductase (NADH) | 2 H+ + 5,10-Methylenetetrahydrofolate + NADH -> 5-Methyltetrahydrofolate + NAD+ | cytoplasm | 1.5.1.20 | G_KOQ40739__46__1 | -
Methylenetetrahydrofolate dehydrogenase (NADP) | NADP+ + 5,10-Methylenetetrahydrofolate <-> 5,10-Methenyltetrahydrofolate + NADPH | cytoplasm | 1.5.1.5 | G_KOQ39432__46__1 | -
Tetrahydrofolate aminomethyltransferase | H2O + 5,10-Methenyltetrahydrofolate -> H+ + 5-Formyltetrahydrofolate | cytoplasm | 2.1.2.10 | G_KOQ49112__46__1 | -
Aminomethyltransferase | H+ + 5-Formyltetrahydrofolate -> H2O + 5,10-Methenyltetrahydrofolate | cytoplasm | 2.1.2.10 | G_KOQ49112__46__1 or G_KOQ39937__46__1 | -
Methenyltetrahydrofolate cyclohydrolase | H2O + 5,10-Methenyltetrahydrofolate <-> 10-Formyltetrahydrofolate + H+ | cytoplasm | 3.5.4.9, 1.5.1.15 | G_KOQ39432__46__1 | -

Subsystem: Folate Metabolism